NtH1_transposed_filled_constrained (YahyaFarooqi/AntiGEM): Lipids
Organism: Bacillus subtilis subsp. subtilis str. 168
28 reactions and 21 genes.
The model file names no subsystems; reactions are grouped by the subsystem or pathway that their identifiers have in BiGG, VMH, KEGG or MetaCyc, so a group may be only a fragment of its pathway.

1. Acetyl CoA C acyltransferase  decanoyl CoA, EC 2.3.1.16
   Acetyl-CoA + Decanoyl CoA ⇌ 3-Oxododecanoyl-CoA + CoA  (cytosol)
   Genes: fadA [BSU32830]
   Rhea 31186, 31184; KEGG R04742; MetaNetX MNXR95200

2. Acetyl CoA C acyltransferase  dodecanoyl CoA
   Acetyl-CoA + Dodecanoyl CoA n C120CoA ⇌ 3-Oxotetradecanoyl-CoA + CoA  (cytosol)
   Genes: fadA [BSU32830]
   MetaNetX MNXR95202

3. 3 hydroxyacyl CoA dehydrogenase  acetoacetyl CoA, EC 1.1.1.35
   Acetoacetyl-CoA + H+ + NADH ⇌ S 3 Hydroxybutyryl CoA + NAD+  (cytosol)
   Genes: fadN [BSU32840] or mmgB [BSU24160]
   Rhea 30801, 30802; KEGG R01975; MetaNetX MNXR100541

4. 3 hydroxyacyl CoA dehydratase  3 hydroxybutanoyl CoA, EC 4.2.1.150, 4.2.1.17, 4.2.1.55
   S 3 Hydroxybutyryl CoA ⇌ Crotonoyl-CoA + H2O  (cytosol)
   Genes: ldeF [BSU18220] or fadB [BSU28540]
   Rhea 26559, 26558; KEGG R03026; MetaNetX MNXR97883

5. Enoyl CoA hydratase  bacterial, EC 4.2.1.17
   2-Methylprop-2-enoyl-CoA + H2O + H+ ⇌ S 3 Hydroxyisobutyryl CoA  (cytosol)
   Genes: ldeF [BSU18220] or fadB [BSU28540]
   Rhea 31178, 31177; KEGG R04224; MetaNetX MNXR138263

6. 3 hydroxyacyl CoA dehydratase  3 hydroxydodecanoyl CoA, EC 4.2.1.17, 4.2.1.74
   (S)-3-Hydroxydodecanoyl-CoA ⇌ H2O + Trans Dodec 2 enoyl CoA  (cytosol)
   Genes: fadB [BSU28540] or ldeF [BSU18220]
   Rhea 31078, 31075; KEGG R04170; MetaNetX MNXR97890

7. Acyl CoA dehydrogenase  dodecanoyl CoA
   Dodecanoyl CoA n C120CoA + NAD+ ⇌ H+ + NADH + Trans Dodec 2 enoyl CoA  (cytosol)
   Genes: mmgC [BSU24150] or acdA [BSU37170]
   MetaNetX MNXR95314

8. Fatty acid  CoA ligase  Iso C140
   ATP + CoA + Fatty acid (Iso-C14:0) ⇌ AMP + Iso C140 CoA + Diphosphate  (cytosol)
   Genes: ldeI [BSU18250] or yhfT [BSU10360] or lcfA [BSU28560] or lcfB [BSU10270]
   MetaNetX MNXR99146

9. 1 acylglycerol 3 phosphate O acyltransferase
   0.01 1 Acyl sn glycerol 3 phsophate + 0.07 Iso C170 CoA + 0.17 Anteiso C170 CoA + 0.01 Iso C140 CoA + 0.2 Iso C150 CoA + 0.34 Anteiso C150 CoA + 0.05 Iso C160 CoA + 0.1 Palmitoyl-CoA (n-C16:0CoA) + 0.03 Stearyl CoA n C180CoA + 0.03 Tetradecanoyl-CoA (n-C14:0CoA) ⇌ 0.01 1 2 diacyl sn glycerol 3 phosphate + CoA  (cytosol)
   Genes: plsC [BSU09540]
   MetaNetX MNXR142623

10. Phosphatidic acid phosphatase
   0.01 1 2 diacyl sn glycerol 3 phosphate + H2O → 0.01 1 2 diacylglycerol + Phosphate  (cytosol)
   MetaNetX MNXR143266

11. UDP glucosyltransferase  monoglucosyl
   0.01 1 2 diacylglycerol + UDPglucose → H+ + 0.01 Monoglucosyl 1 2 diacylglycerol + UDP  (cytosol)
   Genes: ugtP [BSU21920]
   MetaNetX MNXR143437

12. UDP glucosyltransferase  triglucosyl
   0.01 1 2 diacylglycerol + 3 UDPglucose → 3 H+ + 0.01 Triglucosyl 1 2 diacylglycerol + 3 UDP  (cytosol)
   Genes: ugtP [BSU21920]
   MetaNetX MNXR143438

13. UDP glucosyltransferase  diglucosyl
   0.01 1 2 diacylglycerol + 2 UDPglucose → 0.01 Diglucosyl 1 2 diacylglycerol + 2 H+ + 2 UDP  (cytosol)
   Genes: ugtP [BSU21920]
   MetaNetX MNXR143439

14. Phosphatidate cytidylyltransferase
   0.01 1 2 diacyl sn glycerol 3 phosphate + CTP + H+ → 0.01 CDPdiacylglycerol B subtilis + Diphosphate  (cytosol)
   Genes: cdsA [BSU16540]
   MetaNetX MNXR143280

15. CDPdiacylglycerolsn glycerol 3 phosphate 3 phosphatidyltransferase
   0.01 CDPdiacylglycerol B subtilis + Glycerol 3-phosphate → CMP + H+ + 0.01 Phosphatidylglycerophosphate B subtilis  (cytosol)
   Genes: pgsA [BSU16920]
   MetaNetX MNXR142707

16. Phosphatidylglycerophosphate phosphohydrolase
   H2O + 0.01 Phosphatidylglycerophosphate B subtilis → 0.01 Phosphatidylglycerol B subtils + Phosphate  (cytosol)
   MetaNetX MNXR143275

17. Cardiolipin synthase
   0.02 Phosphatidylglycerol B subtils → 0.01 Cardiolipin B subtilis + Glycerol  (cytosol)
   Genes: clsB [BSU37190] or clsC [BSU37240] or clsA [BSU36590]
   MetaNetX MNXR142710

18. Lysylphosphatidylglycerol synthesis
   ATP + L-Lysine + 0.01 Phosphatidylglycerol B subtils → AMP + H+ + 0.01 Lysylphophatidylglycerol + Diphosphate  (cytosol)
   Genes: BG12900
   MetaNetX MNXR143203

19. CDPdiacylglycerol serine O phosphatidyltransferase
   0.01 CDPdiacylglycerol B subtilis + L-Serine → CMP + H+ + 0.01 Phosphatidylserine B subtilis  (cytosol)
   Genes: pssA [BSU02270]
   MetaNetX MNXR142709

20. Phosphatidylserine decarboxylase
   0.01 Phosphatidylserine B subtilis → CO2 + 0.01 Phosphatidylethanolamine B subtilis  (cytosol)
   Genes: psd [BSU02290]
   MetaNetX MNXR143322

21. Glycerol 3 phosphate O acyltransferase
   0.07 Iso C170 CoA + 0.17 Anteiso C170 CoA + 0.01 Iso C140 CoA + 0.2 Iso C150 CoA + 0.34 Anteiso C150 CoA + 0.05 Iso C160 CoA + Glycerol 3-phosphate + 0.1 Palmitoyl-CoA (n-C16:0CoA) + 0.03 Stearyl CoA n C180CoA + 0.03 Tetradecanoyl-CoA (n-C14:0CoA) → 0.01 1 Acyl sn glycerol 3 phsophate + CoA  (cytosol)
   MetaNetX MNXR143119

22. Fatty acid  CoA ligase  Iso C150
   ATP + CoA + Fatty acid (Iso-C15:0) ⇌ AMP + Iso C150 CoA + Diphosphate  (cytosol)
   Genes: yhfT [BSU10360] or ldeI [BSU18250] or lcfA [BSU28560] or lcfB [BSU10270]
   MetaNetX MNXR99151

23. Acyl CoA dehydrogenase  decanoyl CoA, EC 1.3.99.3
   Decanoyl CoA + NAD+ ⇌ Trans-Dec-2-enoyl-CoA + H+ + NADH  (cytosol)
   Genes: acdA [BSU37170] or mmgC [BSU24150]
   MetaNetX MNXR95312

24. Acyl-CoA dehydrogenase (hexadecanoyl-CoA)
   NAD+ + Palmitoyl-CoA (n-C16:0CoA) ⇌ H+ + Trans-Hexadec-2-enoyl-CoA + NADH  (cytosol)
   Genes: mmgC [BSU24150] or acdA [BSU37170]
   Rhea 46074, 46073; MetaNetX MNXR95316

25. Fatty acid  CoA ligase  Iso C170
   ATP + CoA + Fatty acid (Iso-C17:0) ⇌ AMP + Iso C170 CoA + Diphosphate  (cytosol)
   Genes: yhfT [BSU10360] or ldeI [BSU18250] or lcfB [BSU10270] or lcfA [BSU28560]
   MetaNetX MNXR99160

26. Fatty acid  CoA ligase  anteiso C170
   ATP + CoA + Fatty acid (Anteiso-C17:0) ⇌ AMP + Anteiso C170 CoA + Diphosphate  (cytosol)
   Genes: lcfA [BSU28560] or lcfB [BSU10270] or yhfT [BSU10360] or ldeI [BSU18250]
   MetaNetX MNXR99161

27. Fatty acid  CoA ligase  anteiso C150
   ATP + CoA + Fatty acid (Anteiso-C15:0) ⇌ AMP + Anteiso C150 CoA + Diphosphate  (cytosol)
   Genes: lcfA [BSU28560] or ldeI [BSU18250] or yhfT [BSU10360] or lcfB [BSU10270]
   MetaNetX MNXR99152

28. Fatty acid  CoA ligase  Iso C160
   ATP + CoA + Fatty acid (iso-C16:0) ⇌ AMP + Iso C160 CoA + Diphosphate  (cytosol)
   Genes: lcfB [BSU10270] or yhfT [BSU10360] or ldeI [BSU18250] or lcfA [BSU28560]
   MetaNetX MNXR99154

Genes: fadA, plsC, pgsA, pssA, clsB, clsC, clsA, fadN, mmgB, ldeF, fadB, BG12900, psd, ugtP, ldeI, yhfT, lcfA, lcfB, acdA, mmgC, cdsA